Organism: Bos taurus
Category: Metabolic

## Description
A triglyceride (TG, triacylglycerol, TAG, or triacylglyceride) is an ester derived from glycerol and three fatty acids. Triglycerides are the main constituents of body fat in humans and other animals, as well as vegetable fat. They are also present in the blood to enable the bidirectional transference of adipose fat and blood glucose from the liver, and are a major component of human skin oils (Wikipedia). De novo biosynthesis of triglycerides is also known as the phosphatidic acid pathway, and it is mainly associated with the liver and adipose tissue. All membrane-localized enzymes are coloured dark green in the image. First, dihydroxyacetone phosphate (or glycerone phosphate) from glycolysis is used by the cytosolic enzyme glycerol-3-phosphate dehydrogenase [NAD(+)] to synthesize sn-glycerol 3-phosphate. Second, the mitochondrial outer membrane enzyme glycerol-3-phosphate acyltransferase esterifies an acyl-group to the sn-1 position of sn-glycerol 3-phosphate to form 1-acyl-sn-glycerol 3-phosphate (lysophosphatidic acid or LPA). The next three steps are localized to the endoplasmic reticulum membrane. The enzyme 1-acyl-sn-glycerol-3-phosphate acyltransferase converts LPA into phosphatidic acid (1,2-diacyl-sn-glycerol 3-phosphate) by esterifying an acyl-group to the sn-2 position of the glycerol backbone. Next, magnesium-dependent phosphatidate phosphatase catalyzes the conversion of phosphatidic acid into diacylglycerol. Last, the enzyme diacylglycerol O-acyltransferase synthesizes triacylglycerol from diacylglycerol and a fatty acyl-CoA.

## Reactions and transport
1. NADH + Dihydroxyacetone phosphate + Hydrogen Ion => NAD + Glycerol 3-phosphate; catalysed by Glycerol-3-phosphate dehydrogenase [NAD(+)], cytoplasmic (GPD1)
2. Isodocosanoyl-CoA + Glycerol 3-phosphate => Coenzyme A + LPA(i-22:0/0:0); catalysed by Dihydroxyacetone phosphate acyltransferase (GNPAT)
3. Transport: LPA(i-22:0/0:0) [Mitochondrial Outer Membrane] => LPA(i-22:0/0:0) [Endoplasmic Reticulum Membrane]
4. LPA(i-22:0/0:0) + Pentadecanoyl-CoA => Coenzyme A + PA(i-22:0/15:0); catalysed by 1-acyl-sn-glycerol-3-phosphate acyltransferase alpha (AGPAT1)
5. Water + PA(i-22:0/15:0) => DG(i-22:0/15:0/0:0) + Phosphate; catalysed by Lipin 1 (LPIN1)
6. DG(i-22:0/15:0/0:0) + Isopentadecanoyl-CoA => Coenzyme A + TG(i-22:0/15:0/i-15:0); catalysed by Diacylglycerol O-acyltransferase 1 (DGAT1)

## Linked pathways
Glycolysis via Dihydroxyacetone phosphate

## Proteins
Glycerol-3-phosphate dehydrogenase [NAD(+)], cytoplasmic (GPD1, Q5EA88); Dihydroxyacetone phosphate acyltransferase (GNPAT, A4IF87); Lipin 1 (LPIN1, E1BPE8); Diacylglycerol O-acyltransferase 1 (DGAT1, Q8MK44); 1-acyl-sn-glycerol-3-phosphate acyltransferase alpha (AGPAT1, Q95JH2)

## Metabolites
Coenzyme A; DG(i-22:0/15:0/0:0); Dihydroxyacetone phosphate; Glycerol 3-phosphate; Hydrogen Ion; Isodocosanoyl-CoA; Isopentadecanoyl-CoA; LPA(i-22:0/0:0); NAD; NADH; PA(i-22:0/15:0); Pentadecanoyl-CoA; Phosphate; TG(i-22:0/15:0/i-15:0); Water

Pathway: De Novo Triacylglycerol Biosynthesis TG(i-22:0/15:0/i-15:0) (SMP0111547, PW112590)